L_lactis_3A (DriesClose/Validation-PaRMMoSaHN): guanine and guanosine salvage II
Organism: an organism or community that the file does not name
19 reactions and 5 genes.

1. Adenosine ribohydrolase, EC 3.2.2.1
   H2O + Adenosine => Adenine + D-Ribose  (cytosol)
   Genes: EABAIN_06730
   KEGG R01245; MetaNetX MNXR95459

2. Xanthosine ribohydrolase, EC 3.2.2.1
   H2O + Xanthosine <=> D-Ribose + XAN  (cytosol)
   Genes: EABAIN_06730
   KEGG R02143; MetaNetX MNXR105245

3. N-D-ribosylpurine ribohydrolase, EC 3.2.2.1
   H2O + Nebularine <=> D-Ribose + Purine  (cytosol)
   Genes: EABAIN_06730
   KEGG R02341; MetaNetX MNXR107451

4. N-D-ribosylpurine ribohydrolase, EC 3.2.2.1
   H2O + Nebularine <=> Purine + beta-D-Ribofuranose  (cytosol)
   Genes: EABAIN_06730

5. Adenosine ribohydrolase, EC 3.2.2.1
   H2O + Adenosine <=> Adenine + beta-D-Ribofuranose  (cytosol)
   Genes: EABAIN_06730

6. AMP:diphosphate phospho-D-ribosyltransferase, EC 2.4.2.7
   PRPP + Adenine => PPi + H+ + AMP  (cytosol)
   Genes: EABAIN_00100 or EABAIN_03250 or EABAIN_07840
   KEGG R00190; MetaNetX MNXR95482

7. Guanosine ribohydrolase, EC 3.2.2.1
   H2O + Guanosine <=> Guanine + beta-D-Ribofuranose  (cytosol)
   Genes: EABAIN_06730

8. GMP:diphosphate 5-phospho-alpha-D-ribosyltransferase, EC 2.4.2.7
   PRPP + Guanine => PPi + H+ + GMP  (cytosol)
   Genes: EABAIN_00100 or EABAIN_03250 or EABAIN_06105 or EABAIN_07840
   KEGG R01229; MetaNetX MNXR100409

9. Inosine ribohydrolase, EC 3.2.2.1
   H2O + Inosine <=> HYXN + beta-D-Ribofuranose  (cytosol)
   Genes: EABAIN_06730

10. IMP:diphosphate phospho-D-ribosyltransferase, EC 2.4.2.8
   PRPP + HYXN => PPi + H+ + IMP  (cytosol)
   Genes: EABAIN_00100 or EABAIN_07840
   KEGG R01132; MetaNetX MNXR100752

11. Xanthosine ribohydrolase, EC 3.2.2.1
   H2O + Xanthosine <=> XAN + beta-D-Ribofuranose  (cytosol)
   Genes: EABAIN_06730

12. XMP:pyrophosphate phosphoribosyltransferase, EC 2.4.2.22
   PRPP + XAN => PPi + H+ + XMP  (cytosol)
   Genes: EABAIN_00100 or EABAIN_06105 or EABAIN_07840
   KEGG R02142; MetaNetX MNXR105243

13. N-Ribosylnicotinamide ribohydrolase, EC 3.2.2.1
   H2O + N-Ribosylnicotinamide => H+ + D-Ribose + Nicotinamide  (cytosol)
   Genes: EABAIN_06730
   KEGG R01273; MetaNetX MNXR106899

14. Guanosine ribohydrolase, EC 3.2.2.1
   H2O + Guanosine => D-Ribose + Guanine  (cytosol)
   Genes: EABAIN_06730
   KEGG R01677; MetaNetX MNXR100392

15. Inosine ribohydrolase, EC 3.2.2.1
   H2O + Inosine => D-Ribose + HYXN  (cytosol)
   Genes: EABAIN_06730
   KEGG R01770; MetaNetX MNXR100844

16. 6-thioinosine 5'-monophosphate:diphosphate phospho-D-ribosyltransferase, EC 2.4.2.8
   PRPP + Mercaptopurine <=> PPi + 6-Thioinosine 5'-monophosphate  (cytosol)
   Genes: EABAIN_00100 or EABAIN_07840
   KEGG R08237; MetaNetX MNXR95099

17. 6-methylthiopurine 5'-monophosphate ribonucleotide:diphosphate phospho-D-ribosyltransferase, EC 2.4.2.8
   PRPP + 6-Methylmercaptopurine => PPi + 6-Methylthioinosine-5'-monophosphate  (cytosol)
   Genes: EABAIN_00100 or EABAIN_07840
   KEGG R08238; MetaNetX MNXR111796

18. 6-thioguanosine monophosphate:diphosphate phospho-D-ribosyltransferase, EC 2.4.2.8
   PRPP + Thioguanine <=> PPi + 6-Thioguanosine monophosphate  (cytosol)
   Genes: EABAIN_00100 or EABAIN_07840
   KEGG R08245; MetaNetX MNXR104799

19. N-ribosylnicotinamide ribohydrolase, EC 3.2.2.1
   H2O + N-Ribosylnicotinamide => H+ + Nicotinamide + beta-D-Ribofuranose  (cytosol)
   Genes: EABAIN_06730

Genes: EABAIN_00100, EABAIN_03250, EABAIN_07840, EABAIN_06105, EABAIN_06730